Path2Models BMID000000142510: Isoquinoline alkaloid biosynthesis
Organism: Simiduia agarivorans (strain DSM 21679 / JCM 13881 / BCRC 17597 / SA1)
3 reactions and 2 genes.
The model assigns no subsystems; reactions are grouped by the KEGG pathway of their KEGG reaction, so a group may be only a fragment of its pathway. Arrows are two-way because the pipeline did not curate directions.

1. 4-(2-Aminoethyl)-1,2-benzenediol:oxygen oxidoreductase(deaminating)(flavin-containing), EC 1.4.3.21, 1.4.3.4, 1.4.3.6, 1.4.9.2
   H2O + dopamine + dioxygen <-> 3,4-dihydroxyphenylacetaldehyde + NH4(+) + hydrogen peroxide  (intracellular)
   Genes: M5M_13340

2. L-Tyrosine:oxygen oxidoreductase (deaminating), EC 1.4.3.2
   H(+) + H2O + dioxygen + L-tyrosine zwitterion <-> H(+) + NH4(+) + 3-(4-hydroxyphenyl)pyruvate + hydrogen peroxide  (intracellular)
   Genes: M5M_17230

3. L-tyrosine:2-oxoglutarate aminotransferase, EC 2.6.1.1, 2.6.1.5, 2.6.1.57, 2.6.1.9
   2-oxoglutarate + L-tyrosine zwitterion <-> 3-(4-hydroxyphenyl)pyruvate + L-glutamate  (intracellular)
   Genes: M5M_17230